A KEGG organism pathway
Organism: Flavobacterium cupriresistens (Prokaryotes > Bacteria > Bacteroidota > Flavobacterium) (part 6 of 6)
Genes are placed on KEGG's reference pathway by orthology. The organism may not use every step.

[Further reactions]
* Biotinyl-5'-AMP <=> Holo-[carboxylase]. Biotinyl-5'-AMP + Apo-[carboxylase] <=> AMP + Holo-[carboxylase] (R05145, EC 6.3.4.15). Catalysed by BirA family transcriptional regulator, biotin operon repressor / biotin---[acetyl-CoA-carboxylase] ligase: LNP23_13560.
* HCO3- <=> CO2. HCO3- + H+ <=> CO2 + H2O (R10092, EC 4.2.1.1). Catalysed by carbonic anhydrase: can (LNP23_20700); carbonic anhydrase: LNP23_18820.
* Starch <=> alpha-D-Glucose. Starch + H2O <=> D-Glucose + Starch (R01790, EC 3.2.1.3). Catalysed by glucan 1,4-alpha-glucosidase: LNP23_06865.
* Starch <=> Dextrin. Starch <=> Dextrin + Maltose (R02112, EC 3.2.1.1). Catalysed by alpha-amylase: LNP23_09940.
* Maltodextrin <=> Maltose. Maltodextrin + H2O <=> Maltose (R11262, EC 3.2.1.1). Catalysed by alpha-amylase: LNP23_09940.
* Maltose <=> D-Glucose. Maltose + H2O <=> 2 D-Glucose (R00028, EC 3.2.1.20). Catalysed by alpha-glucosidase: LNP23_15260.
* Maltose <=> D-Glucose. Maltose + Orthophosphate <=> D-Glucose + beta-D-Glucose 1-phosphate (R01555, EC 2.4.1.8). Catalysed by maltose phosphorylase: LNP23_06870.
* Tetrahydrobiopterin <=> 4a-Hydroxytetrahydrobiopterin. L-Phenylalanine + Tetrahydrobiopterin + Oxygen <=> L-Tyrosine + 4a-Hydroxytetrahydrobiopterin (R07211, EC 1.14.16.1). Catalysed by phenylalanine-4-hydroxylase: LNP23_09630.
* Tetrahydrobiopterin <=> 7,8-Dihydrobiopterin. Tetrahydrobiopterin + NADP+ <=> 7,8-Dihydrobiopterin + NADPH + H+ (R11765, EC 1.5.1.3). Catalysed by dihydrofolate reductase: LNP23_07185.
* O-Acetyl-L-serine <=> S-Sulfo-L-cysteine. O-Acetyl-L-serine + Thiosulfate <=> S-Sulfo-L-cysteine + Acetate (R03132, EC 2.5.1.144). Catalysed by S-sulfo-L-cysteine synthase (O-acetyl-L-serine-dependent): cysM (LNP23_13060).
* Naringenin <=> Naringenin 7-O-beta-D-glucoside. Naringenin 7-O-beta-D-glucoside + H2O <=> Naringenin + beta-D-Glucose (R13081, EC 3.2.1.21). Catalysed by beta-glucosidase: LNP23_07700, bglX, LNP23_14600; beta-glucosidase: LNP23_21840.
* Tyramine <=> 4-Hydroxyphenylacetaldehyde. Tyramine + H2O + Oxygen <=> 4-Hydroxyphenylacetaldehyde + Ammonia + Hydrogen peroxide (R02382, EC 1.4.3.4). Catalysed by monoamine oxidase: LNP23_17275, LNP23_18595.
* L-2,4-Diaminobutanoate <=> 1,3-Diaminopropane. L-2,4-Diaminobutanoate <=> 1,3-Diaminopropane + CO2 (R07650, EC 4.1.1.86). Catalysed by L-2,4-diaminobutyrate decarboxylase: LNP23_17100.
* (S)-4-Hydroxymandelonitrile <=> Dhurrin. Dhurrin + H2O <=> (S)-4-Hydroxymandelonitrile + beta-D-Glucose (R10035, EC 3.2.1.21). Catalysed by beta-glucosidase: LNP23_07700, bglX, LNP23_14600; beta-glucosidase: LNP23_21840.
* N-Acylsphingosine <=> Glucosylceramide. Glucosylceramide + H2O <=> D-Glucose + N-Acylsphingosine (R01498, EC 3.2.1.45). Catalysed by glucosylceramidase: LNP23_07685.
* Galactosylceramide <=> Sulfatide. Sulfatide + H2O <=> Galactosylceramide + Sulfate (R04856, EC 3.1.6.1). Catalysed by arylsulfatase: LNP23_05315, LNP23_21860.
* Dopamine <=> 3,4-Dihydroxyphenylacetaldehyde. Dopamine + H2O + Oxygen <=> 3,4-Dihydroxyphenylacetaldehyde + Ammonia + Hydrogen peroxide (R04300, EC 1.4.3.4). Catalysed by monoamine oxidase: LNP23_17275, LNP23_18595.
* 3-Methoxytyramine <=> 3-Methoxy-4-hydroxyphenylacetaldehyde. 3-Methoxytyramine + H2O + Oxygen <=> 3-Methoxy-4-hydroxyphenylacetaldehyde + Hydrogen peroxide + Ammonia (R04890, EC 1.4.3.4). Catalysed by monoamine oxidase: LNP23_17275, LNP23_18595.
* Propanoate <=> Propanoyl-CoA. ATP + Propanoate + CoA <=> AMP + Diphosphate + Propanoyl-CoA (R00925, EC 6.2.1.1). Catalysed by acetyl-CoA synthetase: acs.
* Propanoate <=> Propanoyl phosphate. ATP + Propanoate <=> ADP + Propanoyl phosphate (R01353, EC 2.7.2.1). Catalysed by acetate kinase: LNP23_13935.
* D-Tagatose 6-phosphate <=> D-Tagatose 1,6-bisphosphate. D-Tagatose 6-phosphate + ATP <=> D-Tagatose 1,6-bisphosphate + ADP (R03236, EC 2.7.1.11). Catalysed by 6-phosphofructokinase 1: pfkA.
* D-Tagatose 6-phosphate <=> D-Tagatose 1,6-bisphosphate. CTP + D-Tagatose 6-phosphate <=> CDP + D-Tagatose 1,6-bisphosphate (R03237, EC 2.7.1.11). Catalysed by 6-phosphofructokinase 1: pfkA.
* D-Tagatose 6-phosphate <=> D-Tagatose 1,6-bisphosphate. UTP + D-Tagatose 6-phosphate <=> UDP + D-Tagatose 1,6-bisphosphate (R03238, EC 2.7.1.11). Catalysed by 6-phosphofructokinase 1: pfkA.
* D-Tagatose 6-phosphate <=> D-Tagatose 1,6-bisphosphate. ITP + D-Tagatose 6-phosphate <=> IDP + D-Tagatose 1,6-bisphosphate (R03239, EC 2.7.1.11). Catalysed by 6-phosphofructokinase 1: pfkA.
* Agmatine <=> N-Carbamoylputrescine. Agmatine + H2O <=> N-Carbamoylputrescine + Ammonia (R01416, EC 3.5.3.12). Catalysed by agmatine deiminase: LNP23_14495, LNP23_14510.
* N-Carbamoylputrescine <=> Putrescine. N-Carbamoylputrescine + H2O <=> Putrescine + CO2 + Ammonia (R01152, EC 3.5.1.53). Catalysed by N-carbamoylputrescine amidase: LNP23_14485.
* 4-Aminobutyraldehyde <=> 4-Aminobutanoate. 4-Aminobutyraldehyde + NADP+ + H2O <=> 4-Aminobutanoate + NADPH + H+ (R01986, EC 1.2.1.3). Catalysed by aldehyde dehydrogenase (NAD+): LNP23_20410.
* 4-Aminobutyraldehyde <=> 4-Aminobutanoate. 4-Aminobutyraldehyde + NAD+ + H2O <=> 4-Aminobutanoate + NADH + H+ (R02549, EC 1.2.1.3). Catalysed by aldehyde dehydrogenase (NAD+): LNP23_20410.
* Putrescine <=> N-Acetylputrescine. Acetyl-CoA + Putrescine <=> CoA + N-Acetylputrescine (R01154, EC 2.3.1.57). Catalysed by diamine N-acetyltransferase: LNP23_00075.
* L-Noradrenaline <=> 3,4-Dihydroxymandelaldehyde. L-Noradrenaline + H2O + Oxygen <=> 3,4-Dihydroxymandelaldehyde + Ammonia + Hydrogen peroxide (R02532, EC 1.4.3.4). Catalysed by monoamine oxidase: LNP23_17275, LNP23_18595.
* 3,4-Dihydroxymandelaldehyde <=> L-Adrenaline. L-Adrenaline + H2O + Oxygen <=> 3,4-Dihydroxymandelaldehyde + Methylamine + Hydrogen peroxide (R02919, EC 1.4.3.4). Catalysed by monoamine oxidase: LNP23_17275, LNP23_18595.
* L-Metanephrine <=> 3-Methoxy-4-hydroxyphenylglycolaldehyde. L-Metanephrine + H2O + Oxygen <=> 3-Methoxy-4-hydroxyphenylglycolaldehyde + Hydrogen peroxide + Methylamine (R04894, EC 1.4.3.4). Catalysed by monoamine oxidase: LNP23_17275, LNP23_18595.
* L-Normetanephrine <=> 3-Methoxy-4-hydroxyphenylglycolaldehyde. L-Normetanephrine + H2O + Oxygen <=> 3-Methoxy-4-hydroxyphenylglycolaldehyde + Ammonia + Hydrogen peroxide (R04893, EC 1.4.3.4). Catalysed by monoamine oxidase: LNP23_17275, LNP23_18595.
* L-Glutamate 5-semialdehyde <=> L-Glutamate. L-Glutamate 5-semialdehyde + NAD+ + H2O <=> L-Glutamate + NADH + H+ (R00245, EC 1.2.1.88). Catalysed by 1-pyrroline-5-carboxylate dehydrogenase: pruA.
* 3'-Phosphoadenylyl sulfate <=> Adenylyl sulfate. 3'-Phosphoadenylyl sulfate + H2O <=> Adenylyl sulfate + Orthophosphate (R00508, EC 3.1.3.7). Catalysed by bifunctional oligoribonuclease and PAP phosphatase NrnA: LNP23_12350.
* Lactose <=> alpha-D-Glucose + D-Galactose. Lactose + H2O <=> alpha-D-Glucose + D-Galactose (R01678, EC 3.2.1.23). Catalysed by beta-galactosidase: LNP23_18020.
* Raffinose <=> Sucrose. Raffinose + H2O <=> D-Galactose + Sucrose (R01103, EC 3.2.1.22). Catalysed by alpha-galactosidase: LNP23_17195.
* Melibiose <=> D-Glucose. Melibiose + H2O <=> D-Galactose + D-Glucose (R01101, EC 3.2.1.22). Catalysed by alpha-galactosidase: LNP23_17195.
* D-Gal alpha 1->6D-Gal alpha 1->6D-Glucose <=> D-Galactose. D-Gal alpha 1->6D-Gal alpha 1->6D-Glucose + H2O <=> D-Galactose + Melibiose (R05549, EC 3.2.1.22). Catalysed by alpha-galactosidase: LNP23_17195.
* Raffinose <=> Stachyose. Stachyose + H2O <=> Raffinose + D-Galactose (R03634, EC 3.2.1.22). Catalysed by alpha-galactosidase: LNP23_17195.
* sn-Glycerol 3-phosphate <=> Glycerone phosphate. sn-Glycerol 3-phosphate + NAD+ <=> Glycerone phosphate + NADH + H+ (R00842, EC 1.1.1.94). Catalysed by glycerol-3-phosphate dehydrogenase (NAD(P)+): LNP23_03640.
* sn-Glycerol 3-phosphate <=> Glycerone phosphate. sn-Glycerol 3-phosphate + NADP+ <=> Glycerone phosphate + NADPH + H+ (R00844, EC 1.1.1.94). Catalysed by glycerol-3-phosphate dehydrogenase (NAD(P)+): LNP23_03640.
* sn-Glycerol 3-phosphate <=> Glycerol. ATP + Glycerol <=> ADP + sn-Glycerol 3-phosphate (R00847, EC 2.7.1.30). Catalysed by glycerol kinase: glpK (LNP23_09090).
* sn-Glycerol 3-phosphate <=> Glycerone phosphate. sn-Glycerol 3-phosphate + FAD <=> Glycerone phosphate + FADH2 (R00848, EC 1.1.5.3). Catalysed by glycerol-3-phosphate dehydrogenase: LNP23_09095.
* 1,2-Diacyl-sn-glycerol <=> Phosphatidate. ATP + 1,2-Diacyl-sn-glycerol <=> ADP + Phosphatidate (R02240, EC 2.7.1.107). Catalysed by diacylglycerol kinase (ATP): LNP23_11020.
* N-Acetyl-D-glucosamine 6-phosphate <=> N-Acetylmuramic acid 6-phosphate. (R)-Lactate + N-Acetyl-D-glucosamine 6-phosphate <=> N-Acetylmuramic acid 6-phosphate + H2O (R08555, EC 4.2.1.126). Catalysed by N-acetylmuramic acid 6-phosphate etherase: murQ (LNP23_11090), murQ (LNP23_13010).
* Phytic acid <=> D-myo-Inositol 1,2,4,5,6-pentakisphosphate. Phytic acid + H2O <=> D-myo-Inositol 1,2,4,5,6-pentakisphosphate + Orthophosphate (R03371, EC 3.1.3.8). Catalysed by 3-phytase: LNP23_06675.
* Lactosylceramide <=> Globotriaosylceramide. H2O + Globotriaosylceramide <=> D-Galactose + Lactosylceramide (R05961, EC 3.2.1.22). Catalysed by alpha-galactosidase: LNP23_17195.
* Globotriaosylceramide <=> Globoside. H2O + Globoside <=> N-Acetyl-D-galactosamine + Globotriaosylceramide (R05963, EC 3.2.1.52). Catalysed by hexosaminidase: LNP23_03275, LNP23_19065.
* GM3 <=> GM2. GM2 + H2O <=> GM3 + N-Acetyl-D-galactosamine (R06004, EC 3.2.1.52). Catalysed by hexosaminidase: LNP23_03275, LNP23_19065.
* 5-Dehydro-4-deoxy-D-glucuronate <=> (4S)-4,6-Dihydroxy-2,5-dioxohexanoate (R04383, EC 5.3.1.17). Catalysed by 4-deoxy-L-threo-5-hexosulose-uronate ketol-isomerase: kduI (LNP23_18190).
* 4-Deoxy-L-threo-hex-4-enopyranuronate <=> 5-Dehydro-4-deoxy-D-glucuronate (R13196, EC 4.2.99.25). Catalysed by unsaturated pyranuronate lyase: LNP23_11425.
* D-Glucose 6-phosphate <=> D-Glucose. ATP + D-Glucose <=> ADP + D-Glucose 6-phosphate (R00299, EC 2.7.1.2). Catalysed by glucokinase: LNP23_06820.
* D-Glucose 6-phosphate <=> D-Fructose 6-phosphate (R00771, EC 5.3.1.9). Catalysed by glucose-6-phosphate isomerase: pgi.
* Lactosylceramide <=> Glucosylceramide. Lactosylceramide + H2O <=> Glucosylceramide + D-Galactose (R03355, EC 3.2.1.23). Catalysed by beta-galactosidase: LNP23_18020.
* Lactosylceramide sulfate <=> Gangliotriaosylceramide-II3 sulfate. Gangliotriaosylceramide-II3 sulfate + H2O <=> Lactosylceramide sulfate + N-Acetyl-D-galactosamine (R12963, EC 3.2.1.52). Catalysed by hexosaminidase: LNP23_03275, LNP23_19065.
* Glutathione <=> Cys-Gly. Glutathione + H2O <=> Cys-Gly + L-Glutamate (R00494, EC 3.4.19.13). Catalysed by gamma-glutamyltranspeptidase / glutathione hydrolase: ggt (LNP23_18785).
* Cys-Gly <=> Glycine + L-Cysteine. Cys-Gly + H2O <=> L-Cysteine + Glycine (R00899, EC 3.4.11.2, 3.4.13.-). Catalysed by aminopeptidase N: LNP23_06560, LNP23_12425, LNP23_16150; dipeptidase D: LNP23_12605.
* Glutathione <=> (5-L-Glutamyl)-L-amino acid. Glutathione + L-Amino acid <=> Cys-Gly + (5-L-Glutamyl)-L-amino acid (R01262, EC 2.3.2.2). Catalysed by gamma-glutamyltranspeptidase / glutathione hydrolase: ggt.
* R-S-Glutathione <=> R-S-Cysteinylglycine. R-S-Glutathione + H2O <=> R-S-Cysteinylglycine + L-Glutamate (R03916, EC 2.3.2.2). Catalysed by gamma-glutamyltranspeptidase / glutathione hydrolase: ggt.
* R-S-Cysteinylglycine <=> S-Substituted L-cysteine. R-S-Cysteinylglycine + H2O <=> S-Substituted L-cysteine + Glycine (R04951, EC 3.4.11.2, 3.4.13.-). Catalysed by aminopeptidase N: LNP23_06560, LNP23_12425, LNP23_16150; dipeptidase D: LNP23_12605.
* Glutathione disulfide <=> Glutathione. Hydrogen peroxide + 2 Glutathione <=> Glutathione disulfide + 2 H2O (R00274, EC 1.11.1.9). Catalysed by glutathione peroxidase: LNP23_15510.
* Peptide <=> L-Proline. Peptide + H2O <=> L-Proline + Peptide (R00135, EC 3.4.11.5). Catalysed by proline iminopeptidase: LNP23_03055, LNP23_03320, LNP23_03670, LNP23_10195.
* 4-Hydroxy-2-oxoglutarate <=> Glyoxylate. 4-Hydroxy-2-oxoglutarate <=> Pyruvate + Glyoxylate (R00470, EC 4.1.3.42). Catalysed by 2-dehydro-3-deoxyphosphogluconate aldolase / (4S)-4-hydroxy-2-oxoglutarate aldolase: LNP23_03255, LNP23_17980, LNP23_18170.
* L-Asparagine <=> L-Aspartate. L-Asparagine + H2O <=> L-Aspartate + Ammonia (R00485, EC 3.5.1.1). Catalysed by L-asparaginase: LNP23_06125.
* L-Asparagine <=> L-Aspartate. ATP + L-Aspartate + L-Glutamine + H2O <=> AMP + Diphosphate + L-Asparagine + L-Glutamate (R00578, EC 6.3.5.4). Catalysed by asparagine synthase (glutamine-hydrolysing): asnB (LNP23_11770), asnB (LNP23_11775).
* ITP <=> IMP. ITP + H2O <=> IMP + Diphosphate (R00720, EC 3.6.1.66). Catalysed by XTP/dITP diphosphohydrolase: LNP23_12625.
* ITP <=> IDP. ATP + IDP <=> ADP + ITP (R00722, EC 2.7.4.6). Catalysed by nucleoside-diphosphate kinase: LNP23_22370.
* Ethanol <=> Acetaldehyde. Ethanol + NADP+ <=> Acetaldehyde + NADPH + H+ (R00746, EC 1.1.1.2). Catalysed by alcohol dehydrogenase (NADP+): LNP23_07150.
* Dolichyl phosphate D-mannose <=> GDP-mannose + Dolichyl phosphate. GDP-mannose + Dolichyl phosphate <=> GDP + Dolichyl phosphate D-mannose (R01009, EC 2.4.1.83). Catalysed by dolichol-phosphate mannosyltransferase: LNP23_02885.
* O-Acetyl-L-homoserine <=> L-Homocysteine. O-Acetyl-L-homoserine + Hydrogen sulfide <=> L-Homocysteine + Acetate (R01287, EC 2.5.1.49). Catalysed by O-acetylhomoserine (thiol)-lyase: LNP23_07295.
* 2-Oxosuccinamate <=> Oxaloacetate. 2-Oxosuccinamate + H2O <=> Oxaloacetate + Ammonia (R00348, EC 3.5.1.3). Catalysed by omega-amidase: LNP23_03215.
* D-Xylose <=> D-Xylulose (R01432, EC 5.3.1.5). Catalysed by xylose isomerase: xylA.
* Cob(I)alamin <=> Cobamide coenzyme. ATP + Cob(I)alamin <=> Triphosphate + Cobamide coenzyme (R01492, EC 2.5.1.17). Catalysed by cob(I)alamin adenosyltransferase: LNP23_22540.
* Deoxycytidine <=> dCMP. dCMP + H2O <=> Deoxycytidine + Orthophosphate (R01664, EC 3.1.3.5). Catalysed by 5'-nucleotidase: LNP23_14240; 5'/3'-nucleotidase: surE.
* Deoxycytidine <=> dCMP. ATP + Deoxycytidine <=> ADP + dCMP (R01666, EC 2.7.1.74). Catalysed by deoxyadenosine/deoxycytidine kinase: LNP23_07255.
* Pyridoxal <=> Pyridoxine. Pyridoxine + NADP+ <=> Pyridoxal + NADPH + H+ (R01708, EC 1.1.1.65). Catalysed by pyridoxine 4-dehydrogenase: LNP23_02375.
* Pyridoxal <=> Pyridoxamine. Pyridoxamine + H2O + Oxygen <=> Pyridoxal + Ammonia + Hydrogen peroxide (R01710, EC 1.4.3.5). Catalysed by pyridoxamine 5'-phosphate oxidase: pdxH.
* Pyridoxal <=> Pyridoxine. Pyridoxine + Oxygen <=> Pyridoxal + Hydrogen peroxide (R01711, EC 1.4.3.5). Catalysed by pyridoxamine 5'-phosphate oxidase: pdxH.
* D-Glucosamine <=> D-Glucosaminide. D-Glucosamine + D-Glucosaminide <=> D-Glucosaminide + H2O (R01966, EC 3.2.1.165). Catalysed by exo-1,4-beta-D-glucosaminidase: LNP23_06810.
* O-Acetyl-L-homoserine <=> L-Homocysteine. O-Acetyl-L-homoserine + Thiosulfate + Thioredoxin + H+ <=> L-Homocysteine + Sulfite + Thioredoxin disulfide + Acetate (R02026). Catalysed by O-acetylhomoserine (thiol)-lyase: LNP23_07295.
* Imidazole-4-acetaldehyde <=> Imidazole-4-acetate. Imidazole-4-acetaldehyde + NAD+ + H2O <=> Imidazole-4-acetate + NADH + H+ (R04065, EC 1.2.1.3). Catalysed by aldehyde dehydrogenase (NAD+): LNP23_20410.
* N-Methylhistamine <=> Methylimidazole acetaldehyde. N-Methylhistamine + H2O + Oxygen <=> Methylimidazole acetaldehyde + Ammonia + Hydrogen peroxide (R04674, EC 1.4.3.4). Catalysed by monoamine oxidase: LNP23_17275, LNP23_18595.
* Mannitol <=> D-Mannitol 1-phosphate. D-Mannitol 1-phosphate + H2O <=> Mannitol + Orthophosphate (R02167, EC 3.1.3.22). Catalysed by mannitol-1-/sugar-/sorbitol-6-/2-deoxyglucose-6-phosphatase: hxpB (LNP23_16945).
* Nicotinamide-beta-riboside <=> Nicotinamide D-ribonucleotide. Nicotinamide D-ribonucleotide + H2O <=> Nicotinamide-beta-riboside + Orthophosphate (R02323, EC 3.1.3.5). Catalysed by 5'-nucleotidase: LNP23_14240; 5'/3'-nucleotidase: surE.
* Nicotinamide D-ribonucleotide <=> NAD+. ATP + Nicotinamide D-ribonucleotide <=> Diphosphate + NAD+ (R00137, EC 2.7.7.18). Catalysed by nicotinate-nucleotide adenylyltransferase: LNP23_03570.
* Nicotinamide D-ribonucleotide <=> Nicotinamide. Nicotinamide D-ribonucleotide + Diphosphate <=> Nicotinamide + 5-Phospho-alpha-D-ribose 1-diphosphate (R01271, EC 2.4.2.12). Catalysed by nicotinamide phosphoribosyltransferase: LNP23_03580.
* Deoxycytidine <=> Deoxyuridine. Deoxycytidine + H2O <=> Deoxyuridine + Ammonia (R02485, EC 3.5.4.5). Catalysed by cytidine deaminase: cdd.
* Deoxyuridine <=> dUMP. ATP + Deoxyuridine <=> ADP + dUMP (R02099, EC 2.7.1.21). Catalysed by thymidine kinase: LNP23_03025.
* Deoxyuridine <=> dUMP. dUMP + H2O <=> Deoxyuridine + Orthophosphate (R02102, EC 3.1.3.5). Catalysed by 5'-nucleotidase: LNP23_14240; 5'/3'-nucleotidase: surE.
* Deoxyuridine <=> Uracil. Deoxyuridine + Orthophosphate <=> Uracil + 2-Deoxy-D-ribose 1-phosphate (R02484, EC 2.4.2.3). Catalysed by uridine phosphorylase: LNP23_15890.
* beta-D-Fructose 6-phosphate <=> alpha-D-Glucose 6-phosphate. alpha-D-Glucose 6-phosphate <=> beta-D-Fructose 6-phosphate (R02740, EC 5.3.1.9). Catalysed by glucose-6-phosphate isomerase: pgi.
* 2-Deoxy-D-ribose 5-phosphate <=> D-Glyceraldehyde 3-phosphate. 2-Deoxy-D-ribose 5-phosphate <=> D-Glyceraldehyde 3-phosphate + Acetaldehyde (R01066, EC 4.1.2.4). Catalysed by deoxyribose-phosphate aldolase: deoC (LNP23_08165).
* 3-Oxoacyl-[acyl-carrier protein] <=> (3R)-3-Hydroxyacyl-[acyl-carrier protein]. (3R)-3-Hydroxyacyl-[acyl-carrier protein] + NADP+ <=> 3-Oxoacyl-[acyl-carrier protein] + NADPH + H+ (R02767, EC 1.1.1.100). Catalysed by 3-oxoacyl-[acyl-carrier protein] reductase: fabG.
* (3R)-3-Hydroxyacyl-[acyl-carrier protein] <=> trans-2,3-Dehydroacyl-[acyl-carrier protein]. (3R)-3-Hydroxyacyl-[acyl-carrier protein] <=> trans-2,3-Dehydroacyl-[acyl-carrier protein] + H2O (R10208, EC 4.2.1.59). Catalysed by 3-hydroxyacyl-[acyl-carrier-protein] dehydratase: LNP23_04970, LNP23_16630; UDP-3-O-[3-hydroxymyristoyl] N-acetylglucosamine deacetylase / 3-hydroxyacyl-[acyl-carrier-protein] dehydratase: LNP23_15785.
* UDP-N-acetylmuramoyl-L-alanine <=> UDP-N-acetylmuramoyl-L-alanyl-D-glutamate. ATP + UDP-N-acetylmuramoyl-L-alanine + D-Glutamate <=> ADP + Orthophosphate + UDP-N-acetylmuramoyl-L-alanyl-D-glutamate (R02783, EC 6.3.2.9). Catalysed by UDP-N-acetylmuramoylalanine--D-glutamate ligase: murD (LNP23_08905).
* UDP-N-acetylmuramoyl-L-alanyl-gamma-D-glutamyl-L-lysine <=> UDPMurNAc(oyl-L-Ala-D-gamma-Glu-L-Lys-D-Ala-D-Ala). ATP + UDP-N-acetylmuramoyl-L-alanyl-gamma-D-glutamyl-L-lysine + D-Alanyl-D-alanine <=> ADP + Orthophosphate + UDPMurNAc(oyl-L-Ala-D-gamma-Glu-L-Lys-D-Ala-D-Ala) (R04573, EC 6.3.2.10). Catalysed by Alr-MurF fusion protein: LNP23_06405; UDP-N-acetylmuramoyl-tripeptide--D-alanyl-D-alanine ligase: LNP23_07665.
* UDPMurNAc(oyl-L-Ala-D-gamma-Glu-L-Lys-D-Ala-D-Ala) <=> MurAc(oyl-L-Ala-D-gamma-Glu-L-Lys-D-Ala-D-Ala)-diphospho-undecaprenol. UDPMurNAc(oyl-L-Ala-D-gamma-Glu-L-Lys-D-Ala-D-Ala) + di-trans,poly-cis-Undecaprenyl phosphate <=> UMP + MurAc(oyl-L-Ala-D-gamma-Glu-L-Lys-D-Ala-D-Ala)-diphospho-undecaprenol (R05629, EC 2.7.8.13). Catalysed by phospho-N-acetylmuramoyl-pentapeptide-transferase: mraY.
* MurAc(oyl-L-Ala-D-gamma-Glu-L-Lys-D-Ala-D-Ala)-diphospho-undecaprenol <=> Undecaprenyl-diphospho-N-acetylmuramoyl-(N-acetylglucosamine)-L-alanyl-gamma-D-glutamyl-L-lysyl-D-alanyl-D-alanine. MurAc(oyl-L-Ala-D-gamma-Glu-L-Lys-D-Ala-D-Ala)-diphospho-undecaprenol + UDP-N-acetyl-alpha-D-glucosamine <=> Undecaprenyl-diphospho-N-acetylmuramoyl-(N-acetylglucosamine)-L-alanyl-gamma-D-glutamyl-L-lysyl-D-alanyl-D-alanine + UDP (R05662, EC 2.4.1.227). Catalysed by UDP-N-acetylglucosamine--N-acetylmuramyl-(pentapeptide) pyrophosphoryl-undecaprenol N-acetylglucosamine transferase: murG.
* XTP <=> Xanthosine 5'-phosphate. XTP + H2O <=> Xanthosine 5'-phosphate + Diphosphate (R02720, EC 3.6.1.66). Catalysed by XTP/dITP diphosphohydrolase: LNP23_12625.
* 5-Hydroxyindoleacetaldehyde <=> Serotonin. Serotonin + H2O + Oxygen <=> 5-Hydroxyindoleacetaldehyde + Ammonia + Hydrogen peroxide (R02908, EC 1.4.3.4). Catalysed by monoamine oxidase: LNP23_17275, LNP23_18595.
* Pantetheine <=> Pantetheine 4'-phosphate. ATP + Pantetheine <=> ADP + Pantetheine 4'-phosphate (R02971, EC 2.7.1.33). Catalysed by type III pantothenate kinase: LNP23_06930.
* Leukotriene B4 <=> Leukotriene A4. Leukotriene A4 + H2O <=> Leukotriene B4 (R03057, EC 3.3.2.6). Catalysed by leukotriene-A4 hydrolase: LNP23_07630.
* UDP-N-acetylmuramoyl-L-alanine <=> UDP-N-acetylmuramate. ATP + UDP-N-acetylmuramate + L-Alanine <=> ADP + Orthophosphate + UDP-N-acetylmuramoyl-L-alanine (R03193, EC 6.3.2.8). Catalysed by UDP-N-acetylmuramate--alanine ligase: murC (LNP23_08920).
* 4-Trimethylammoniobutanal <=> 4-Trimethylammoniobutanoate. 4-Trimethylammoniobutanal + NAD+ + H2O <=> 4-Trimethylammoniobutanoate + NADH + H+ (R03283, EC 1.2.1.3). Catalysed by aldehyde dehydrogenase (NAD+): LNP23_20410.
* 3'-AMP <=> Adenosine. 3'-AMP + H2O <=> Adenosine + Orthophosphate (R01562, EC 3.1.3.6). Catalysed by 5'/3'-nucleotidase: surE.
* 3'-UMP <=> Uridine. 3'-UMP + H2O <=> Uridine + Orthophosphate (R01877, EC 3.1.3.6). Catalysed by 5'/3'-nucleotidase: surE.
* Carbamate <=> Carbamoyl phosphate. ATP + Carbamate <=> ADP + Carbamoyl phosphate (R01395, EC 6.3.5.5). Catalysed by carbamoyl-phosphate synthase large subunit: carB; carbamoyl-phosphate synthase small subunit: carA.
* D-Allose 6-phosphate <=> D-Allulose 6-phosphate (R09030, EC 5.3.1.6). Catalysed by ribose 5-phosphate isomerase B: rpiB.
* L-Selenocysteine <=> L-Alanine + Hydrogen selenide. L-Selenocysteine + Reduced acceptor <=> Hydrogen selenide + L-Alanine + Acceptor (R03599, EC 4.4.1.16). Catalysed by cysteine desulfurase / selenocysteine lyase: LNP23_05495.
* Glutaminyl-tRNA <=> L-Glutamine. ATP + L-Glutamine + tRNA(Gln) <=> AMP + Diphosphate + Glutaminyl-tRNA (R03652, EC 6.1.1.18). Catalysed by glutaminyl-tRNA synthetase: LNP23_04625.
* Aminoacetone <=> Methylglyoxal. Aminoacetone + H2O + Oxygen <=> Methylglyoxal + Ammonia + Hydrogen peroxide (R02529, EC 1.4.3.4). Catalysed by monoamine oxidase: LNP23_17275, LNP23_18595.
* Phylloquinone <=> Phylloquinol. Phylloquinone + NADH + H+ <=> Phylloquinol + NAD+ (R03816, EC 1.6.5.2). Catalysed by NAD(P)H dehydrogenase (quinone): LNP23_09770, LNP23_18920.
* 3'-CMP <=> Cytidine. 3'-CMP + H2O <=> Cytidine + Orthophosphate (R02370, EC 3.1.3.6). Catalysed by 5'/3'-nucleotidase: surE.
* Globoside <=> alpha-D-Galactosyl-(1->4)-beta-D-galactosyl-(1->4)-beta-D-glucosyl-(1<->1)-ceramide. alpha-D-Galactosyl-(1->4)-beta-D-galactosyl-(1->4)-beta-D-glucosyl-(1<->1)-ceramide + N-Acetyl-D-galactosamine <=> Globoside + H2O (R04184, EC 3.2.1.52). Catalysed by hexosaminidase: LNP23_03275, LNP23_19065.
* alpha-D-Galactosyl-(1->4)-beta-D-galactosyl-(1->4)-beta-D-glucosyl-(1<->1)-ceramide <=> Lactosylceramide. alpha-D-Galactosyl-(1->4)-beta-D-galactosyl-(1->4)-beta-D-glucosyl-(1<->1)-ceramide + H2O <=> D-Galactose + Lactosylceramide (R03618, EC 3.2.1.22). Catalysed by alpha-galactosidase: LNP23_17195.
* O-1-Alk-1-enyl-2-acyl-sn-glycero-3-phosphoethanolamine <=> 1-Alkenyl-2-acylglycerol. O-1-Alk-1-enyl-2-acyl-sn-glycero-3-phosphoethanolamine + H2O <=> 1-Alkenyl-2-acylglycerol + Ethanolamine phosphate (R07381, EC 3.1.4.3). Catalysed by phospholipase C: LNP23_17440.
* N-Acetyl-D-galactosaminyl-(N-acetylneuraminyl)-D-galactosyl-D-glucosylceramide <=> GM3. N-Acetyl-D-galactosaminyl-(N-acetylneuraminyl)-D-galactosyl-D-glucosylceramide + H2O <=> GM3 + N-Acetyl-D-galactosamine (R04586, EC 3.2.1.52). Catalysed by hexosaminidase: LNP23_03275, LNP23_19065.
* 5-Hydroxyindoleacetaldehyde <=> 5-Hydroxyindoleacetate. 5-Hydroxyindoleacetaldehyde + NAD+ + H2O <=> 5-Hydroxyindoleacetate + H+ + NADH (R04903, EC 1.2.1.3). Catalysed by aldehyde dehydrogenase (NAD+): LNP23_20410.
* 5-Hydroxykynurenamine <=> 4,6-Dihydroxyquinoline. 5-Hydroxykynurenamine + H2O + Oxygen <=> 4,6-Dihydroxyquinoline + Ammonia + Hydrogen peroxide + H2O (R04908, EC 1.4.3.4). Catalysed by monoamine oxidase: LNP23_17275, LNP23_18595.
* L-Selenocystathionine <=> Selenohomocysteine. L-Selenocystathionine + H2O <=> Selenohomocysteine + Ammonia + Pyruvate (R04941, EC 4.4.1.13). Catalysed by cysteine-S-conjugate beta-lyase: LNP23_03410.
* Selenohomocysteine <=> L-Selenomethionine. Selenohomocysteine + 5-Methyltetrahydropteroyltri-L-glutamate <=> L-Selenomethionine + Tetrahydropteroyltri-L-glutamate (R09365, EC 2.1.1.13, 2.1.1.14). Catalysed by 5-methyltetrahydrofolate--homocysteine methyltransferase: metH; 5-methyltetrahydropteroyltriglutamate--homocysteine methyltransferase: metE, LNP23_16460.
* L-Selenomethionine <=> Methaneselenol. L-Selenomethionine + H2O <=> Methaneselenol + Ammonia + 2-Oxobutanoate (R04770, EC 4.4.1.11). Catalysed by methionine-gamma-lyase: LNP23_11120.
* L-Selenomethionine <=> Selenomethionyl-tRNA(Met). ATP + L-Selenomethionine + tRNA(Met) <=> AMP + Diphosphate + Selenomethionyl-tRNA(Met) (R04773, EC 6.1.1.10). Catalysed by methionyl-tRNA synthetase: metG (LNP23_04025).
* D-Urobilinogen <=> Bilirubin beta-diglucuronide. Bilirubin beta-diglucuronide + 2 H2O + 3 Reduced acceptor <=> D-Urobilinogen + 2 D-Glucuronate + 3 Acceptor (R04979, EC 3.2.1.31). Catalysed by beta-glucuronidase: LNP23_18025.
* GA2 <=> Lactosylceramide. GA2 + H2O <=> Lactosylceramide + N-Acetyl-D-galactosamine (R03492, EC 3.2.1.52). Catalysed by hexosaminidase: LNP23_03275, LNP23_19065.
* Guanosine 3'-phosphate <=> Guanosine. Guanosine 3'-phosphate + H2O <=> Guanosine + Orthophosphate (R02148, EC 3.1.3.6). Catalysed by 5'/3'-nucleotidase: surE.
* trans-3-Chloroacrylic acid <=> trans-3-Chloroallyl aldehyde. trans-3-Chloroallyl aldehyde + H2O <=> trans-3-Chloroacrylic acid + 2 H+ (R05237, EC 1.2.1.3). Catalysed by aldehyde dehydrogenase (NAD+): LNP23_20410.
* cis-3-Chloroacrylic acid <=> cis-3-Chloroallyl aldehyde. cis-3-Chloroallyl aldehyde + H2O <=> cis-3-Chloroacrylic acid + 2 H+ (R05238, EC 1.2.1.3). Catalysed by aldehyde dehydrogenase (NAD+): LNP23_20410.
* Chloroacetic acid <=> Chloroacetaldehyde. Chloroacetaldehyde + NAD+ + H2O <=> Chloroacetic acid + NADH + H+ (R05286, EC 1.2.1.3). Catalysed by aldehyde dehydrogenase (NAD+): LNP23_20410.
* L-Allothreonine <=> Glycine. L-Allothreonine <=> Glycine + Acetaldehyde (R06171, EC 4.1.2.48). Catalysed by threonine aldolase: LNP23_13330.
* (6Z,9Z,12Z)-Octadecatrienoic acid <=> Linoleate. Linoleate + 2 Reduced ferredoxin + Oxygen + 2 H+ <=> (6Z,9Z,12Z)-Octadecatrienoic acid + 2 Oxidized ferredoxin + 2 H2O (R07063, EC 1.14.19.46). Catalysed by sn-1 linoleoyl-lipid 6-desaturase: LNP23_08585.
* Linamarin <=> Acetone cyanohydrin. Linamarin + H2O <=> Acetone cyanohydrin + beta-D-Glucose (R10040, EC 3.2.1.21). Catalysed by beta-glucosidase: LNP23_07700, bglX, LNP23_14600; beta-glucosidase: LNP23_21840.
* (S)-2-Aminobutanoate <=> 2-Oxobutanoate. (S)-2-Aminobutanoate + 2-Oxoglutarate <=> 2-Oxobutanoate + L-Glutamate (R10991, EC 2.6.1.42). Catalysed by branched-chain amino acid aminotransferase: LNP23_00800, LNP23_20735.
* H. pylori KDO2-lipid IVA <=> Stearoyl-KDO2-lipid IVA. Octadecanoyl-[acyl-carrier protein] + H. pylori KDO2-lipid IVA <=> Stearoyl-KDO2-lipid IVA + Acyl-carrier protein (R12193, EC 2.3.1.-). Catalysed by Kdo2-lipid IVA lauroyltransferase/acyltransferase: LNP23_18760.
* Daidzin <=> Daidzein. Daidzin + H2O <=> Daidzein + beta-D-Glucose (R13051, EC 3.2.1.21). Catalysed by beta-glucosidase: LNP23_07700, bglX, LNP23_14600; beta-glucosidase: LNP23_21840.
* 2-Aminoethylphosphonate <=> Phosphonoacetaldehyde. 2-Aminoethylphosphonate + Oxygen + H2O <=> Phosphonoacetaldehyde + Ammonia + Hydrogen peroxide (R13389, EC 1.5.3.27). Catalysed by 2-(methylaminoethyl)phosphonate oxidase: LNP23_17065.
* Acyl-[acyl-carrier protein] + Malonyl-[acyl-carrier protein] <=> 3-Oxoacyl-[acyl-carrier protein] + CO2 + Acyl-carrier protein (R02768, EC 2.3.1.179, 2.3.1.41). Catalysed by 3-oxoacyl-[acyl-carrier-protein] synthase I: LNP23_05010, LNP23_05030, LNP23_05095, LNP23_16635; 3-oxoacyl-[acyl-carrier-protein] synthase II: fabF.

[Other genes on the map]
* LNP23_13270: c-type cytochrome [K00406]
* LNP23_13265: CcoQ/FixQ family Cbb3-type cytochrome c oxidase assembly chaperone [K00407]
* atpB (LNP23_04840): (GenBank) F0F1 ATP synthase subunit A [K02108]
* LNP23_04850: F0F1 ATP synthase subunit B [K02109]
* atpE (LNP23_04845): (GenBank) ATP synthase F0 subunit C [K02110]
* atpA (LNP23_04860): (GenBank) F0F1 ATP synthase subunit alpha [K02111; EC 7.1.2.2, 7.2.2.1]
* atpD (LNP23_03835): (GenBank) F0F1 ATP synthase subunit beta [K02112; EC 7.1.2.2, 7.2.2.1]
* atpH (LNP23_04855): (GenBank) ATP synthase F1 subunit delta [K02113]
* LNP23_03830: F0F1 ATP synthase subunit epsilon [K02114]
* atpG (LNP23_04865): (GenBank) ATP synthase F1 subunit gamma [K02115]
* LNP23_08100: cbb3-type cytochrome c oxidase subunit I [K02274; EC 7.1.1.9]
* LNP23_08095: cytochrome c oxidase subunit II [K02275; EC 7.1.1.9]
* LNP23_08180: cytochrome c oxidase subunit 3 [K02276; EC 7.1.1.9]
* LNP23_08185: cytochrome c oxidase subunit 3 [K02276; EC 7.1.1.9]
* LNP23_08190: cytochrome C oxidase subunit IV family protein [K02277; EC 7.1.1.9]
* nagB (LNP23_10205): (GenBank) glucosamine-6-phosphate deaminase [K02564; EC 3.5.99.6]
* nagB (LNP23_12480): (GenBank) glucosamine-6-phosphate deaminase [K02564; EC 3.5.99.6]
* nagB (LNP23_19030): (GenBank) glucosamine-6-phosphate deaminase [K02564; EC 3.5.99.6]
* nagB (LNP23_19070): (GenBank) glucosamine-6-phosphate deaminase [K02564; EC 3.5.99.6]
* LNP23_08885: transpeptidase family protein [K03587; EC 3.4.16.4]
* mtgA (LNP23_03100): (GenBank) monofunctional biosynthetic peptidoglycan transglycosylase [K03814; EC 2.4.99.28]
* LNP23_16770: NAD(P)/FAD-dependent oxidoreductase [K03885; EC 1.6.5.9]
* LNP23_04195: transglycosylase domain-containing protein [K05366; EC 2.4.99.28, 3.4.16.4]
* pbpC (LNP23_07520): (GenBank) penicillin-binding protein 1C [K05367; EC 2.4.99.28]
* mrdA (LNP23_07120): (GenBank) penicillin-binding protein 2 [K05515; EC 3.4.16.4]
* LNP23_04370: c-type cytochrome [K08738]
* ccoN (LNP23_13260): (GenBank) cytochrome-c oxidase, cbb3-type subunit I [K15862; EC 7.1.1.9]

Name of this pathway: Metabolic pathways - Flavobacterium cupriresistens
KEGG pathway fcg01100

[Modules complete in this genome]
* Lysine biosynthesis, DAP aminotransferase pathway, aspartate => lysine (M00527)
* Valine/isoleucine biosynthesis, pyruvate => valine / 2-oxobutanoate => isoleucine (M00019)
* Serine biosynthesis, glycerate-3P => serine (M00020)
* Tryptophan biosynthesis, chorismate => tryptophan (M00023)
* C10-C20 isoprenoid biosynthesis, bacteria (M00364)
* Histidine biosynthesis, PRPP => histidine (M00026)
* De novo purine biosynthesis, PRPP + glutamine => IMP (M00048)
* Adenine ribonucleotide biosynthesis, IMP => ADP,ATP (M00049)
* Guanine ribonucleotide biosynthesis, IMP => GDP,GTP (M00050)
* Pyrimidine ribonucleotide biosynthesis, UMP => UDP/UTP,CDP/CTP (M00052)
* Cytochrome c oxidase, cbb3-type (M00156)
* Deoxyribonucleotide biosynthesis, ADP/GDP/CDP/UDP => dATP/dGTP/dCTP/dUTP (M00053)
* beta-Oxidation, acyl-CoA synthesis (M00086)
* GABA biosynthesis, eukaryotes, putrescine => GABA (M00135)
* CMP-KDO biosynthesis, ribulose-5P => CMP-KDO (M00063)
* Histidine degradation, histidine => N-formiminoglutamate => glutamate (M00045)
* NADH:quinone oxidoreductase, prokaryotes (M00144)
* Citrate cycle, first carbon oxidation, oxaloacetate => 2-oxoglutarate (M00010)
* Citrate cycle, second carbon oxidation, 2-oxoglutarate => oxaloacetate (M00011)
* Glyoxylate cycle (M00012)
* Glycolysis, core module involving three-carbon compounds (M00002)
* Gluconeogenesis, oxaloacetate => fructose-6P (M00003)
* Pentose phosphate pathway (Pentose phosphate cycle) (M00004)
* PRPP biosynthesis, ribose-5P => PRPP (M00005)
* Pentose phosphate pathway, oxidative phase, glucose-6P => ribulose-5P (M00006)
* Glycolysis (Embden-Meyerhof pathway), glucose => pyruvate (M00001)
* Pantothenate biosynthesis, valine/L-aspartate => pantothenate (M00119)
* Pentose phosphate pathway, non-oxidative phase, fructose-6P => ribose-5P (M00007)
* Citrate cycle (TCA cycle, Krebs cycle) (M00009)
* Proline biosynthesis, glutamate => proline (M00015)
* Threonine biosynthesis, aspartate => homoserine => threonine (M00018)
* Coenzyme A biosynthesis, pantothenate => CoA (M00120)
* Heme biosynthesis, plants and bacteria, glutamate => heme (M00121)
* Biotin biosynthesis, pimeloyl-ACP/CoA => biotin (M00123)
* Isoleucine biosynthesis, pyruvate => 2-oxobutanoate (M00535)
* Cytochrome c oxidase, prokaryotes (M00155)
* Glycine cleavage system (M00621)
* Galactose degradation, Leloir pathway, galactose => alpha-D-glucose-1P (M00632)
* UDP-Gal biosynthesis, Gal => UDP-Gal (M00554)
* Isoleucine biosynthesis, threonine => 2-oxobutanoate => isoleucine (M00570)
* Galacturonate degradation, bacteria, galacturonate => pyruvate + glyceraldehyde-3P (M00631)
* F-type ATPase, prokaryotes and chloroplasts (M00157)
* Phosphate acetyltransferase-acetate kinase pathway, acetyl-CoA => acetate (M00579)
* Leucine biosynthesis, 2-oxoisovalerate => 2-oxoisocaproate (M00432)
* Fatty acid biosynthesis, initiation (M00082)
* Fatty acid biosynthesis, elongation (M00083)
* CAM (Crassulacean acid metabolism), dark (M00168)
* Pyruvate oxidation, pyruvate => acetyl-CoA (M00307)
* Phosphatidylethanolamine (PE) biosynthesis, PA => PS => PE (M00093)
* CAM (Crassulacean acid metabolism), light (M00169)
* dTDP-L-Rha biosynthesis, Glc-1P => dTDP-L-Rha (M00793)
* Glycogen biosynthesis, glucose-1P => glycogen/starch (M00854)
* Lipoic acid biosynthesis, plants and bacteria, octanoyl-ACP => dihydrolipoyl-E2/H (M00881)
* Proline degradation, proline => glutamate (M00970)
* Proline metabolism (M00972)
* UDP-GalNAcA biosynthesis, UDP-GlcNAc => UDP-GalNAcA (M01036)
* Zeaxanthin biosynthesis, lycopene => beta-carotene => zeaxanthin (M01045)
* GDP-Man biosynthesis, Fru-6P => GDP-Man (M01000)
